SRR9205538.asm1 (Gibbons-Lab/2021_microbiome_course_data): Phenylalanine, tyrosine and tryptophan biosynthesis
Organism: an organism or community that the file does not name
3 reactions and 2 genes.
The model file names no subsystems; reactions are grouped by the subsystem or pathway that their identifiers have in BiGG, VMH, KEGG or MetaCyc, so a group may be only a fragment of its pathway.

1. ARNO
   L-Arogenate + NAD+ → CO2 + H+ + NADH + L-Tyrosine  (cytosol)
   Genes: k141_18_19

2. Quinate dehydrogenase  NADP
   NADP+ + Quinate ⇌ 3-Dehydroquinate + H+ + NADPH  (cytosol)
   Genes: k141_63_40

3. Anthranilate synthase 2, EC 4.1.3.27
   Chorismate + Ammonium → Anthranilate + H2O + H+ + Pyruvate  (cytosol)

Genes: k141_18_19, k141_63_40